Metabolic pathways - Leptolyngbya sp. PCC 7376 (part 5 of 7)
KEGG pathway lep01100
Organism: Leptolyngbya sp. PCC 7376 (Prokaryotes > Bacteria > Cyanobacteriota > Picosynechococcus)
Derived from the reference map by orthology, which does not show that the pathway is active here.

Further reactions
  (5S,6S)-6-Amino-5-hydroxycyclohexa-1,3-diene-1-carboxylate <=> (1R,6S)-6-Amino-5-oxocyclohex-2-ene-1-carboxylate (R09707, EC 5.3.3.17). Catalysed by trans-2,3-dihydro-3-hydroxyanthranilate isomerase: Lepto7376_1676.
  5-Oxopentanoate <=> Glutarate. 5-Oxopentanoate + NAD+ + H2O <=> Glutarate + NADH + H+ (R02401, EC 1.2.1.20). Catalysed by succinate-semialdehyde dehydrogenase / glutarate-semialdehyde dehydrogenase: Lepto7376_1775.
  Precorrin 8X <=> Hydrogenobyrinate (R05177, EC 5.4.99.61). Catalysed by precorrin-8X/cobalt-precorrin-8 methylmutase: Lepto7376_2851.
  UDP-N-acetyl-alpha-D-glucosamine <=> UDP-3-O-(3-hydroxytetradecanoyl)-N-acetylglucosamine. (3R)-3-Hydroxytetradecanoyl-[acyl-carrier protein] + UDP-N-acetyl-alpha-D-glucosamine <=> Acyl-carrier protein + UDP-3-O-(3-hydroxytetradecanoyl)-N-acetylglucosamine (R04567, EC 2.3.1.129). Catalysed by UDP-N-acetylglucosamine acyltransferase: Lepto7376_1242.
  UDP-3-O-(3-hydroxytetradecanoyl)-N-acetylglucosamine <=> UDP-3-O-(3-hydroxytetradecanoyl)-D-glucosamine. UDP-3-O-(3-hydroxytetradecanoyl)-N-acetylglucosamine + H2O <=> UDP-3-O-(3-hydroxytetradecanoyl)-D-glucosamine + Acetate (R04587, EC 3.5.1.108). Catalysed by UDP-3-O-[3-hydroxymyristoyl] N-acetylglucosamine deacetylase: Lepto7376_3077.
  UDP-3-O-(3-hydroxytetradecanoyl)-D-glucosamine <=> UDP-2,3-bis(3-hydroxytetradecanoyl)glucosamine. UDP-3-O-(3-hydroxytetradecanoyl)-D-glucosamine + (3R)-3-Hydroxytetradecanoyl-[acyl-carrier protein] <=> UDP-2,3-bis(3-hydroxytetradecanoyl)glucosamine + Acyl-carrier protein (R04550, EC 2.3.1.191). Catalysed by UDP-3-O-[3-hydroxymyristoyl] glucosamine N-acyltransferase: Lepto7376_0984.
  UDP-2,3-bis(3-hydroxytetradecanoyl)glucosamine + Lipid X <=> Lipid A disaccharide. UDP-2,3-bis(3-hydroxytetradecanoyl)glucosamine + Lipid X <=> UDP + Lipid A disaccharide (R04606, EC 2.4.1.182). Catalysed by lipid-A-disaccharide synthase: Lepto7376_1241.
  Chorismate <=> 4-Hydroxybenzoate. 4-Hydroxybenzoate + Pyruvate <=> Chorismate (R01302, EC 4.1.3.40). Catalysed by chorismate lyase: Lepto7376_4263.
  4-Hydroxybenzoate + all-trans-Polyprenyl diphosphate <=> 4-Hydroxy-3-polyprenylbenzoate. all-trans-Polyprenyl diphosphate + 4-Hydroxybenzoate <=> 4-Hydroxy-3-polyprenylbenzoate + Diphosphate (R05000, EC 2.5.1.39). Catalysed by 4-hydroxybenzoate polyprenyltransferase: Lepto7376_4428.
  N-Succinyl-2-L-amino-6-oxoheptanedioate <=> N-Succinyl-LL-2,6-diaminoheptanedioate. N-Succinyl-LL-2,6-diaminoheptanedioate + 2-Oxoglutarate <=> N-Succinyl-2-L-amino-6-oxoheptanedioate + L-Glutamate (R04475, EC 2.6.1.17). Catalysed by acetylornithine/N-succinyldiaminopimelate aminotransferase: Lepto7376_2779.
  Adenosyl cobyrinate a,c diamide <=> Adenosyl cobyrinate hexaamide. Adenosyl cobyrinate a,c diamide + 4 L-Glutamine + 4 ATP + 4 H2O <=> Adenosyl cobyrinate hexaamide + 4 L-Glutamate + 4 Orthophosphate + 4 ADP (R05225, EC 6.3.5.10). Catalysed by adenosylcobyric acid synthase: Lepto7376_2823.
  Adenosyl cobinamide <=> Adenosyl cobinamide phosphate. Adenosyl cobinamide + ATP <=> Adenosyl cobinamide phosphate + ADP (R05221, EC 2.7.1.156). Catalysed by adenosylcobinamide kinase / adenosylcobinamide-phosphate guanylyltransferase: Lepto7376_4343.
  Adenosyl cobinamide <=> Adenosyl cobinamide phosphate. Adenosyl cobinamide + GTP <=> Adenosyl cobinamide phosphate + GDP (R06558, EC 2.7.1.156). Catalysed by adenosylcobinamide kinase / adenosylcobinamide-phosphate guanylyltransferase: Lepto7376_4343.
  Adenosyl cobinamide phosphate <=> Adenosine-GDP-cobinamide. Adenosyl cobinamide phosphate + GTP <=> Adenosine-GDP-cobinamide + Diphosphate (R05222, EC 2.7.7.62). Catalysed by adenosylcobinamide kinase / adenosylcobinamide-phosphate guanylyltransferase: Lepto7376_4343.
  Adenosine-GDP-cobinamide + alpha-Ribazole <=> Cobamide coenzyme. Cobamide coenzyme + GMP <=> Adenosine-GDP-cobinamide + alpha-Ribazole (R05223, EC 2.7.8.26). Catalysed by adenosylcobinamide-GDP ribazoletransferase: Lepto7376_1487.
  3-Oxoadipyl-CoA <=> Succinyl-CoA. Succinyl-CoA + Acetyl-CoA <=> CoA + 3-Oxoadipyl-CoA (R00829, EC 2.3.1.16). Catalysed by acetyl-CoA acyltransferase: Lepto7376_3474.
  Coproporphyrin III <=> Fe-coproporphyrin III. Fe-coproporphyrin III + 2 H+ <=> Coproporphyrin III + Fe2+ (R11329, EC 4.99.1.9). Catalysed by protoporphyrin/coproporphyrin ferrochelatase: Lepto7376_3528.
  (Z)-But-2-ene-1,2,3-tricarboxylate <=> (2S,3R)-3-Hydroxybutane-1,2,3-tricarboxylate. (2S,3R)-3-Hydroxybutane-1,2,3-tricarboxylate <=> (Z)-But-2-ene-1,2,3-tricarboxylate + H2O (R04425, EC 4.2.1.99). Catalysed by aconitate hydratase 2 / 2-methylisocitrate dehydratase: Lepto7376_1391.
  L-Leucine <=> 4-Methyl-2-oxopentanoate. L-Leucine + 2-Oxoglutarate <=> 4-Methyl-2-oxopentanoate + L-Glutamate (R01090, EC 2.6.1.42). Catalysed by branched-chain amino acid aminotransferase: Lepto7376_3409.
  Oxaloacetate <=> L-Aspartate. L-Aspartate + 2-Oxoglutarate <=> Oxaloacetate + L-Glutamate (R00355, EC 2.6.1.1). Catalysed by aspartate aminotransferase: Lepto7376_4294.
  Anthraniloyl-CoA <=> 2-Methylquinolin-4-ol. Anthraniloyl-CoA + 2 Malonyl-CoA <=> 2-Methylquinolin-4-ol + 3 CO2 + 3 CoA (R12049, EC 2.3.1.-). Catalysed by acyl carrier protein: Lepto7376_4441.
  Indoleglycerol phosphate <=> Indole. Indoleglycerol phosphate <=> Indole + D-Glyceraldehyde 3-phosphate (R02340, EC 4.2.1.20). Catalysed by tryptophan synthase alpha chain: Lepto7376_1982; tryptophan synthase beta chain: Lepto7376_2038.
  Acetate <=> Acetyl-CoA. ATP + Acetate + CoA <=> AMP + Diphosphate + Acetyl-CoA (R00235, EC 6.2.1.1). Catalysed by acetyl-CoA synthetase: Lepto7376_1341.
  5,10-Methylenetetrahydrofolate <=> 5-Methyltetrahydrofolate. 5-Methyltetrahydrofolate + NAD+ <=> 5,10-Methylenetetrahydrofolate + NADH + H+ (R07168, EC 1.5.1.54). Catalysed by methylenetetrahydrofolate reductase (NADH): Lepto7376_1678.
  3-Amino-2-oxopropyl phosphate <=> Pyridoxine phosphate. 3-Amino-2-oxopropyl phosphate + 1-Deoxy-D-xylulose 5-phosphate <=> Pyridoxine phosphate + Orthophosphate + 2 H2O (R05838, EC 2.6.99.2). Catalysed by pyridoxine 5-phosphate synthase: Lepto7376_4506.
  Pyridoxine phosphate <=> Pyridoxal phosphate. Pyridoxine phosphate + Oxygen <=> Hydrogen peroxide + Pyridoxal phosphate (R00278, EC 1.4.3.5). Catalysed by pyridoxamine 5'-phosphate oxidase: Lepto7376_1238, Lepto7376_2614.
  2-Dehydro-3-deoxy-6-phospho-D-gluconate <=> D-Glyceraldehyde 3-phosphate + Pyruvate (R05605, EC 4.1.2.14). Catalysed by 2-dehydro-3-deoxyphosphogluconate aldolase / (4S)-4-hydroxy-2-oxoglutarate aldolase: Lepto7376_1440.
  Thiamin monophosphate <=> Thiamine. Thiamin monophosphate + H2O <=> Thiamine + Orthophosphate (R02135, EC 3.1.3.100). Catalysed by ribosome biogenesis GTPase / thiamine phosphate phosphatase: Lepto7376_3004.
  L-Histidine <=> Urocanate. L-Histidine <=> Urocanate + Ammonia (R01168, EC 4.3.1.3). Catalysed by histidine ammonia-lyase: Lepto7376_2709.
  5-Amino-6-(1-D-ribitylamino)uracil <=> 5-Amino-5-(4-hydroxybenzyl)-6-(D-ribitylimino)-5,6-dihydrouracil. 5-Amino-6-(1-D-ribitylamino)uracil + L-Tyrosine + S-Adenosyl-L-methionine <=> 5-Amino-5-(4-hydroxybenzyl)-6-(D-ribitylimino)-5,6-dihydrouracil + Iminoglycine + L-Methionine + 5'-Deoxyadenosine (R12161, EC 2.5.1.147). Catalysed by 5-amino-6-(D-ribitylamino)uracil---L-tyrosine 4-hydroxyphenyl transferase: Lepto7376_2105.
  5-Amino-5-(4-hydroxybenzyl)-6-(D-ribitylimino)-5,6-dihydrouracil <=> 7,8-Didemethyl-8-hydroxy-5-deazariboflavin. 5-Amino-5-(4-hydroxybenzyl)-6-(D-ribitylimino)-5,6-dihydrouracil + S-Adenosyl-L-methionine <=> 7,8-Didemethyl-8-hydroxy-5-deazariboflavin + Ammonia + L-Methionine + 5'-Deoxyadenosine (R12162, EC 4.3.1.32). Catalysed by 7,8-didemethyl-8-hydroxy-5-deazariboflavin synthase: Lepto7376_3249.
  7,8-Diaminononanoate <=> Dethiobiotin. ATP + 7,8-Diaminononanoate + CO2 <=> ADP + Orthophosphate + Dethiobiotin (R03182, EC 6.3.3.3). Catalysed by dethiobiotin synthetase: Lepto7376_0025.
  L-Threonine <=> 2-Oxobutanoate. L-Threonine <=> 2-Oxobutanoate + Ammonia (R00996, EC 4.3.1.19). Catalysed by threonine dehydratase: Lepto7376_0444, Lepto7376_4354.
  7,8-Dihydroneopterin 3'-triphosphate <=> 6-Pyruvoyltetrahydropterin. 7,8-Dihydroneopterin 3'-triphosphate <=> 6-Pyruvoyltetrahydropterin + Triphosphate (R04286, EC 4.2.3.12). Catalysed by 6-pyruvoyltetrahydropterin/6-carboxytetrahydropterin synthase: Lepto7376_1671.
  (2R)-O-Phospho-3-sulfolactate <=> (2R)-3-Sulfolactate. (2R)-O-Phospho-3-sulfolactate + H2O <=> (2R)-3-Sulfolactate + Orthophosphate (R05789, EC 3.1.3.71). Catalysed by 2-phosphosulfolactate phosphatase: Lepto7376_1806.
  (2R)-3-Sulfolactate <=> 3-Sulfopyruvate. (2R)-3-Sulfolactate + NAD+ <=> 3-Sulfopyruvate + NADH + H+ (R07136, EC 1.1.1.37). Catalysed by malate dehydrogenase: Lepto7376_2148.
  L-Tyrosine <=> 3-(4-Hydroxyphenyl)pyruvate. L-Tyrosine + 2-Oxoglutarate <=> 3-(4-Hydroxyphenyl)pyruvate + L-Glutamate (R00734, EC 2.6.1.1, 2.6.1.9). Catalysed by aspartate aminotransferase: Lepto7376_4294; histidinol-phosphate aminotransferase: Lepto7376_4295.
  3-(4-Hydroxyphenyl)pyruvate <=> Homogentisate. 3-(4-Hydroxyphenyl)pyruvate + Oxygen <=> Homogentisate + CO2 (R02521, EC 1.13.11.27). Catalysed by 4-hydroxyphenylpyruvate dioxygenase: Lepto7376_0032.
  3-Dehydrosphinganine <=> Sphinganine. Sphinganine + NADP+ <=> 3-Dehydrosphinganine + NADPH + H+ (R02978, EC 1.1.1.102). Catalysed by 3-dehydrosphinganine reductase: Lepto7376_2234.
  L-Serine <=> Pyruvate. L-Serine <=> Pyruvate + Ammonia (R00220, EC 4.3.1.19). Catalysed by threonine dehydratase: Lepto7376_0444, Lepto7376_4354.
  L-Histidine <=> Hercynine. L-Histidine + 3 S-Adenosyl-L-methionine + H+ <=> Hercynine + 3 S-Adenosyl-L-homocysteine (R01169, EC 2.1.1.44). Catalysed by L-histidine Nalpha-methyltransferase: Lepto7376_0353.
  Decaprenol phosphate + UDP-N-acetyl-D-glucosamine <=> GlcNAc-pyrophosphoryldecaprenol. UDP-N-acetyl-D-glucosamine + Decaprenol phosphate <=> UMP + GlcNAc-pyrophosphoryldecaprenol (R12075, EC 2.7.8.35). Catalysed by UDP-GlcNAc:undecaprenyl-phosphate/decaprenyl-phosphate GlcNAc-1-phosphate transferase: Lepto7376_3352.
  1D-myo-Inositol 3-phosphate <=> myo-Inositol. 1D-myo-Inositol 3-phosphate + H2O <=> myo-Inositol + Orthophosphate (R01187, EC 3.1.3.25). Catalysed by myo-inositol-1(or 4)-monophosphatase: Lepto7376_1261, Lepto7376_3343, Lepto7376_3375, Lepto7376_3840.
  UDP-alpha-D-galactose <=> UDP-glucose. UDP-glucose <=> UDP-alpha-D-galactose (R00291, EC 5.1.3.2). Catalysed by UDP-glucose 4-epimerase: Lepto7376_2832, Lepto7376_4265.
  (S)-1-Pyrroline-5-carboxylate <=> L-Proline. L-Proline + NAD+ <=> (S)-1-Pyrroline-5-carboxylate + NADH + H+ (R01248, EC 1.5.1.2). Catalysed by pyrroline-5-carboxylate reductase: Lepto7376_2106.
  D-glycero-alpha-D-manno-Heptose 1,7-bisphosphate <=> D-glycero-alpha-D-manno-Heptose 1-phosphate. D-glycero-alpha-D-manno-Heptose 1,7-bisphosphate + H2O <=> D-glycero-alpha-D-manno-Heptose 1-phosphate + Orthophosphate (R09771, EC 3.1.3.83). Catalysed by D-glycero-D-manno-heptose 1,7-bisphosphate phosphatase: Lepto7376_3513.
  beta-Carotene <=> Echinenone. beta-Carotene + 2 Reduced acceptor + 2 Oxygen <=> Echinenone + 2 Acceptor + 3 H2O (R05345, EC 1.14.99.63). Catalysed by beta-carotene/zeaxanthin 4-ketolase: Lepto7376_2015.
  Echinenone <=> Canthaxanthin. Echinenone + 2 Reduced acceptor + 2 Oxygen <=> Canthaxanthin + 2 Acceptor + 3 H2O (R07563, EC 1.14.99.63). Catalysed by beta-carotene/zeaxanthin 4-ketolase: Lepto7376_2015.
  1,6-Anhydro-N-acetyl-beta-muramate <=> N-Acetylmuramic acid 6-phosphate. ATP + 1,6-Anhydro-N-acetyl-beta-muramate + H2O <=> ADP + N-Acetylmuramic acid 6-phosphate (R12755, EC 2.7.1.170). Catalysed by anhydro-N-acetylmuramic acid kinase: Lepto7376_1477.
  3-Phospho-D-glycerate <=> 3-Phosphonooxypyruvate. 3-Phospho-D-glycerate + NAD+ <=> 3-Phosphonooxypyruvate + NADH + H+ (R01513, EC 1.1.1.95). Catalysed by D-3-phosphoglycerate dehydrogenase / 2-oxoglutarate reductase: Lepto7376_3646.
  Succinate semialdehyde <=> Succinate. Succinate semialdehyde + NAD+ + H2O <=> Succinate + NADH + H+ (R00713, EC 1.2.1.16). Catalysed by succinate-semialdehyde dehydrogenase / glutarate-semialdehyde dehydrogenase: Lepto7376_1775.
  Succinate semialdehyde <=> Succinate. Succinate semialdehyde + NADP+ + H2O <=> Succinate + NADPH + H+ (R00714, EC 1.2.1.16, 1.2.1.79). Catalysed by succinate-semialdehyde dehydrogenase / glutarate-semialdehyde dehydrogenase: Lepto7376_1775.
  L-Arogenate <=> L-Tyrosine. L-Arogenate + NADP+ <=> L-Tyrosine + CO2 + NADPH + H+ (R00733, EC 1.3.1.78). Catalysed by arogenate dehydrogenase (NADP+): Lepto7376_0061.
  Phosphatidate <=> CDP-diacylglycerol. CTP + Phosphatidate <=> Diphosphate + CDP-diacylglycerol (R01799, EC 2.7.7.41). Catalysed by phosphatidate cytidylyltransferase: Lepto7376_4193.
  L-Arogenate <=> L-Phenylalanine. L-Arogenate <=> L-Phenylalanine + H2O + CO2 (R00691, EC 4.2.1.51). Catalysed by prephenate dehydratase: Lepto7376_0737.
  UDP-glucose <=> UDP-6-sulfoquinovose. UDP-glucose + Sulfite <=> UDP-6-sulfoquinovose + H2O (R05775, EC 3.13.1.1). Catalysed by UDP-sulfoquinovose synthase: Lepto7376_0932.
  gamma-L-Glutamyl-L-cysteine <=> Glutathione. ATP + gamma-L-Glutamyl-L-cysteine + Glycine <=> ADP + Orthophosphate + Glutathione (R00497, EC 6.3.2.3). Catalysed by glutathione synthase: Lepto7376_3332.
  Starch <=> D-Glucose 1-phosphate. Starch + Orthophosphate <=> Amylose + D-Glucose 1-phosphate (R02111, EC 2.4.1.1). Catalysed by glycogen phosphorylase: Lepto7376_2641; 4-alpha-glucanotransferase: Lepto7376_4169.
  2-Methyl-6-solanyl-1,4-benzoquinol <=> Plastoquinol-9. S-Adenosyl-L-methionine + 2-Methyl-6-solanyl-1,4-benzoquinol <=> S-Adenosyl-L-homocysteine + Plastoquinol-9 (R10709, EC 2.1.1.295). Catalysed by MPBQ/MSBQ methyltransferase: Lepto7376_1190.
  UDP-N-acetyl-alpha-D-glucosamine <=> UDP-N-acetyl-D-mannosamine (R00420, EC 5.1.3.14). Catalysed by UDP-N-acetylglucosamine 2-epimerase (non-hydrolysing): Lepto7376_0007.
  Hexadecanoic acid <=> Palmitoyl-CoA. ATP + Hexadecanoic acid + CoA <=> AMP + Palmitoyl-CoA + Diphosphate (R01280, EC 6.2.1.3). Catalysed by long-chain-fatty-acid---CoA ligase: Lepto7376_3472.
  Ubiquinone + NADH + H+ => Ubiquinol + NAD+. Ubiquinone + NADH + H+ + 4 H+ <=> Ubiquinol + NAD+ + 4 H+ (R11945, EC 7.1.1.2). Catalysed by NAD(P)H-quinone oxidoreductase subunit 1: Lepto7376_1000; NAD(P)H-quinone oxidoreductase subunit 2: Lepto7376_0755; NAD(P)H-quinone oxidoreductase subunit 3: Lepto7376_0679; NAD(P)H-quinone oxidoreductase subunit 4: Lepto7376_0170, Lepto7376_1115, Lepto7376_1332, Lepto7376_2906, Lepto7376_3533; NAD(P)H-quinone oxidoreductase subunit 4L: Lepto7376_1003; NAD(P)H-quinone oxidoreductase subunit 5: Lepto7376_0171, Lepto7376_1331, Lepto7376_1381; NAD(P)H-quinone oxidoreductase subunit 6: Lepto7376_1002; NAD(P)H-quinone oxidoreductase subunit H: Lepto7376_0762; NAD(P)H-quinone oxidoreductase subunit I: Lepto7376_1001; NAD(P)H-quinone oxidoreductase subunit J: Lepto7376_0677; NAD(P)H-quinone oxidoreductase subunit K: Lepto7376_0678; NAD(P)H-quinone oxidoreductase subunit L: Lepto7376_1980; NAD(P)H-quinone oxidoreductase subunit M: Lepto7376_1664; NAD(P)H-quinone oxidoreductase subunit N: Lepto7376_2135.
  D-Ribose 5-phosphate <=> 5-Phospho-alpha-D-ribose 1-diphosphate. ATP + D-Ribose 5-phosphate <=> AMP + 5-Phospho-alpha-D-ribose 1-diphosphate (R01049, EC 2.7.6.1). Catalysed by ribose-phosphate pyrophosphokinase: Lepto7376_0026.
  Plastoquinol + Oxidized plastocyanin => Plastoquinone + Reduced plastocyanin. Plastoquinol + 2 Oxidized plastocyanin + 2 H+ <=> Plastoquinone + 2 Reduced plastocyanin + 4 H+ (R03817, EC 7.1.1.6). Catalysed by cytochrome b6-f complex iron-sulfur subunit: Lepto7376_0641, Lepto7376_2915, Lepto7376_3231, Lepto7376_3507.
  Plastoquinone + H2O => Plastoquinol + Oxygen. 2 H2O + 2 Plastoquinone + 4 hn <=> Oxygen + 2 Plastoquinol (R09503, EC 1.10.3.9). Catalysed by photosystem II P680 reaction center D1 protein: Lepto7376_0104, Lepto7376_0363, Lepto7376_1351, Lepto7376_3248; photosystem II P680 reaction center D2 protein: Lepto7376_4342.
  Reduced plastocyanin + Oxidized ferredoxin => Oxidized plastocyanin + Reduced ferredoxin. Reduced plastocyanin + Oxidized ferredoxin + hn <=> Oxidized plastocyanin + Reduced ferredoxin (R09542, EC 1.97.1.12). Catalysed by photosystem I P700 chlorophyll a apoprotein A1: Lepto7376_4338; photosystem I P700 chlorophyll a apoprotein A2: Lepto7376_4337; photosystem I iron-sulfur center: Lepto7376_2878.
  2-Oxoadipate <=> Glutaryl-CoA. 2-Oxoadipate + CoA + NAD+ <=> Glutaryl-CoA + CO2 + NADH + H+ (R01933, EC 1.2.1.-). Catalysed by dihydrolipoyl dehydrogenase: Lepto7376_3154.
  Cadaverine <=> N-Hydroxycadaverine. Cadaverine + FADH2 + Oxygen <=> N-Hydroxycadaverine + FAD + H2O (R13598, EC 1.14.13.-). Catalysed by putrescine/cadaverine/1,3-diaminopropane N-hydroxylase: Lepto7376_4151.
  Malonyl-[acyl-carrier protein] + Hexadecanoyl-[acp] <=> 3-Oxostearoyl-[acp]. Hexadecanoyl-[acp] + Malonyl-[acyl-carrier protein] <=> 3-Oxostearoyl-[acp] + Acyl-carrier protein + CO2 (R07762, EC 2.3.1.179). Catalysed by 3-oxoacyl-[acyl-carrier-protein] synthase II: Lepto7376_4272, Lepto7376_4440.
  3-Oxostearoyl-[acp] <=> (3R)-3-Hydroxyoctadecanoyl-[acyl-carrier protein]. 3-Oxostearoyl-[acp] + NADPH + H+ <=> (3R)-3-Hydroxyoctadecanoyl-[acyl-carrier protein] + NADP+ (R07763, EC 1.1.1.100). Catalysed by 3-oxoacyl-[acyl-carrier protein] reductase: Lepto7376_0145, Lepto7376_3941.
  (3R)-3-Hydroxyoctadecanoyl-[acyl-carrier protein] <=> (2E)-Octadecenoyl-[acp]. (3R)-3-Hydroxyoctadecanoyl-[acyl-carrier protein] <=> (2E)-Octadecenoyl-[acp] + H2O (R07764, EC 2.3.1.-, 4.2.1.-). Catalysed by 3-hydroxyacyl-[acyl-carrier-protein] dehydratase: Lepto7376_1243.
  (2E)-Octadecenoyl-[acp] <=> Octadecanoyl-[acyl-carrier protein]. (2E)-Octadecenoyl-[acp] + NADH + H+ <=> Octadecanoyl-[acyl-carrier protein] + NAD+ (R07765, EC 1.3.1.9). Catalysed by enoyl-[acyl-carrier protein] reductase I: Lepto7376_0671.
  Octanoic acid <=> [Lipoyl-carrier protein E2]-N6-octanoyl-L-lysine. ATP + Octanoic acid + Lipoyl-carrier protein E2 <=> [Lipoyl-carrier protein E2]-N6-octanoyl-L-lysine + AMP + Diphosphate (R12429, EC 6.3.1.20). Catalysed by lipoate---protein ligase: Lepto7376_1433.
  Retinol <=> Retinal. Retinol + NAD+ <=> Retinal + NADH + H+ (R02124, EC 1.1.1.1). Catalysed by S-(hydroxymethyl)glutathione dehydrogenase / alcohol dehydrogenase: Lepto7376_1904.
  Zeaxanthin <=> Adonixanthin. Zeaxanthin + 2 Reduced acceptor + 2 Oxygen <=> Adonixanthin + 2 Acceptor + 3 H2O (R07571, EC 1.14.99.64). Catalysed by beta-carotene/zeaxanthin 4-ketolase: Lepto7376_2015.
  Adonixanthin <=> Astaxanthin. Adonixanthin + 2 Reduced acceptor + 2 Oxygen <=> Astaxanthin + 2 Acceptor + 3 H2O (R07573, EC 1.14.99.64). Catalysed by beta-carotene/zeaxanthin 4-ketolase: Lepto7376_2015.
  CoA <=> Acyl-carrier protein. CoA + Apo-[acyl-carrier protein] <=> Adenosine 3',5'-bisphosphate + Acyl-carrier protein (R01625, EC 2.7.8.-). Catalysed by 4'-phosphopantetheinyl transferase: Lepto7376_4300.
  Acyl-carrier protein <=> Pantetheine 4'-phosphate. Acyl-carrier protein + H2O <=> Pantetheine 4'-phosphate + Apo-[acyl-carrier protein] (R01623, EC 3.1.4.14). Catalysed by acyl carrier protein phosphodiesterase: Lepto7376_1878.
  Propanoyl-CoA <=> 2-Methylacetoacetyl-CoA. Propanoyl-CoA + Acetyl-CoA <=> CoA + 2-Methylacetoacetyl-CoA (R00927, EC 2.3.1.16). Catalysed by acetyl-CoA acyltransferase: Lepto7376_3474.
  2,5-Dichloro-4-oxohex-2-enedioate <=> 2,5-Dichloro-carboxymethylenebut-2-en-4-olide. 2,5-Dichloro-carboxymethylenebut-2-en-4-olide + H2O <=> 2,5-Dichloro-4-oxohex-2-enedioate (R06835, EC 3.1.1.45). Catalysed by carboxymethylenebutenolidase: Lepto7376_1712.
  Fumarate <=> L-Aspartate. L-Aspartate <=> Fumarate + Ammonia (R00490, EC 4.3.1.1). Catalysed by aspartate ammonia-lyase: Lepto7376_2452.
  L-Glutamate <=> L-Glutamine. L-Glutamine + H2O <=> L-Glutamate + Ammonia (R00256, EC 3.5.1.2, 6.3.5.5). Catalysed by carbamoyl-phosphate synthase large subunit: Lepto7376_4186; carbamoyl-phosphate synthase small subunit: Lepto7376_4570; phosphoribosylformylglycinamidine synthase subunit PurQ / glutaminase: Lepto7376_0862.
  L-Glutamate <=> D-Glutamate (R00260, EC 5.1.1.3). Catalysed by glutamate racemase: Lepto7376_1653.
  L-Glutamate <=> (S)-1-Pyrroline-5-carboxylate. (S)-1-Pyrroline-5-carboxylate + NAD+ + 2 H2O <=> L-Glutamate + NADH + H+ (R00707, EC 1.2.1.88). Catalysed by RHH-type transcriptional regulator, proline utilization regulon repressor / proline dehydrogenase / delta 1-pyrroline-5-carboxylate dehydrogenase: Lepto7376_1402.
  (4R)-4-Hydroxy-2-oxoglutarate <=> L-erythro-4-Hydroxyglutamate. L-erythro-4-Hydroxyglutamate + 2-Oxoglutarate <=> (4R)-4-Hydroxy-2-oxoglutarate + L-Glutamate (R05052, EC 2.6.1.1). Catalysed by aspartate aminotransferase: Lepto7376_4294.
  L-erythro-4-Hydroxyglutamate <=> L-1-Pyrroline-3-hydroxy-5-carboxylate. L-1-Pyrroline-3-hydroxy-5-carboxylate + NAD+ + 2 H2O <=> L-erythro-4-Hydroxyglutamate + NADH + H+ (R04444, EC 1.2.1.88). Catalysed by RHH-type transcriptional regulator, proline utilization regulon repressor / proline dehydrogenase / delta 1-pyrroline-5-carboxylate dehydrogenase: Lepto7376_1402.
  L-erythro-4-Hydroxyglutamate <=> L-1-Pyrroline-3-hydroxy-5-carboxylate. L-1-Pyrroline-3-hydroxy-5-carboxylate + NADP+ + 2 H2O <=> L-erythro-4-Hydroxyglutamate + NADPH + H+ (R04445, EC 1.2.1.88). Catalysed by RHH-type transcriptional regulator, proline utilization regulon repressor / proline dehydrogenase / delta 1-pyrroline-5-carboxylate dehydrogenase: Lepto7376_1402.
  L-erythro-4-Hydroxyglutamate <=> L-4-Hydroxyglutamate semialdehyde. L-erythro-4-Hydroxyglutamate + NADH + H+ <=> L-4-Hydroxyglutamate semialdehyde + NAD+ + H2O (R05051, EC 1.2.1.88). Catalysed by RHH-type transcriptional regulator, proline utilization regulon repressor / proline dehydrogenase / delta 1-pyrroline-5-carboxylate dehydrogenase: Lepto7376_1402.
  Glyoxylate <=> Glycolate. Glycolate + Acceptor <=> Glyoxylate + Reduced acceptor (R00476, EC 1.1.99.14). Catalysed by glycolate dehydrogenase FAD-linked subunit: Lepto7376_1928; glycolate dehydrogenase FAD-binding subunit: Lepto7376_4315; glycolate dehydrogenase iron-sulfur subunit: Lepto7376_2718.
  L-Serine + Glyoxylate <=> Glycine + Hydroxypyruvate. L-Serine + Pyruvate <=> Hydroxypyruvate + L-Alanine (R00585, EC 2.6.1.51). Catalysed by alanine-glyoxylate transaminase / serine-glyoxylate transaminase / serine-pyruvate transaminase: Lepto7376_1947.
  Glycine <=> L-2-Amino-3-oxobutanoic acid. Acetyl-CoA + Glycine <=> CoA + L-2-Amino-3-oxobutanoic acid (R00371, EC 2.3.1.29). Catalysed by glycine C-acetyltransferase: Lepto7376_0443.
  alpha-Aminopropiononitrile <=> Alanine. alpha-Aminopropiononitrile + 2 H2O <=> Alanine + Ammonia (R03542, EC 3.5.5.1). Catalysed by nitrilase: Lepto7376_1520.
  gamma-Amino-gamma-cyanobutanoate <=> Glutamate. gamma-Amino-gamma-cyanobutanoate + 2 H2O <=> Glutamate + Ammonia (R01887, EC 3.5.5.1). Catalysed by nitrilase: Lepto7376_1520.
  Acetate <=> Acetyl adenylate. ATP + Acetate <=> Diphosphate + Acetyl adenylate (R00316, EC 6.2.1.1). Catalysed by acetyl-CoA synthetase: Lepto7376_1341.
  Acetyl adenylate <=> Acetyl-CoA. Acetyl adenylate + CoA <=> AMP + Acetyl-CoA (R00236, EC 6.2.1.1). Catalysed by acetyl-CoA synthetase: Lepto7376_1341.
  Pyruvate <=> Acetyl phosphate. Pyruvate + Orthophosphate + Oxygen <=> Acetyl phosphate + Hydrogen peroxide + CO2 (R00207, EC 1.2.3.3). Catalysed by pyruvate oxidase: Lepto7376_2296.
  Acetyl phosphate <=> Acetate. Acetyl phosphate + H2O <=> Acetate + Orthophosphate (R00317, EC 3.6.1.7). Catalysed by acylphosphatase: Lepto7376_1497.
  Pyruvate <=> Acetyl-CoA. Pyruvate + CoA + NAD+ <=> Acetyl-CoA + CO2 + NADH + H+ (R00209, EC 1.2.1.104). Catalysed by pyruvate dehydrogenase E1 component subunit alpha: Lepto7376_3323; pyruvate dehydrogenase E1 component subunit beta: Lepto7376_1509; dihydrolipoyl dehydrogenase: Lepto7376_3154; pyruvate dehydrogenase E2 component (dihydrolipoyllysine-residue acetyltransferase): Lepto7376_2191.
  Pyruvate <=> Acetyl-CoA. Acetyl-CoA + Formate <=> CoA + Pyruvate (R00212, EC 2.3.1.54). Catalysed by formate C-acetyltransferase: Lepto7376_0364.
  Pyruvate <=> (S)-Lactate. (S)-Lactate + NAD+ <=> Pyruvate + NADH + H+ (R00703, EC 1.1.1.27). Catalysed by L-lactate dehydrogenase: Lepto7376_2691.
  L-Cysteate <=> 3-Sulfopyruvate. L-Cysteate + 2-Oxoglutarate <=> 3-Sulfopyruvate + L-Glutamate (R02433, EC 2.6.1.1). Catalysed by aspartate aminotransferase: Lepto7376_4294.
  D-Alanine <=> D-Alanyl-D-alanine. ATP + 2 D-Alanine <=> ADP + Orthophosphate + D-Alanyl-D-alanine (R01150, EC 6.3.2.4). Catalysed by D-alanine-D-alanine ligase: Lepto7376_2125, Lepto7376_2367.
  Pyruvate <=> Mercaptopyruvate. Mercaptopyruvate + Thioredoxin <=> Hydrogen sulfide + Pyruvate + Thioredoxin disulfide (R03105, EC 2.8.1.2). Catalysed by thiosulfate/3-mercaptopyruvate sulfurtransferase: Lepto7376_1901, Lepto7376_3972.
  3-Sulfinylpyruvate <=> 3-Sulfino-L-alanine. 3-Sulfino-L-alanine + 2-Oxoglutarate <=> 3-Sulfinylpyruvate + L-Glutamate (R02619, EC 2.6.1.1). Catalysed by aspartate aminotransferase: Lepto7376_4294.
  L-Cysteine + [Enzyme]-cysteine <=> [Enzyme]-S-sulfanylcysteine. [Enzyme]-cysteine + L-Cysteine <=> [Enzyme]-S-sulfanylcysteine + L-Alanine (R07460, EC 2.8.1.7). Catalysed by cysteine desulfurase: Lepto7376_1506, Lepto7376_3237.
  Mercaptopyruvate <=> L-Cysteine. L-Cysteine + 2-Oxoglutarate <=> Mercaptopyruvate + Glutamate (R00896, EC 2.6.1.1). Catalysed by aspartate aminotransferase: Lepto7376_4294.
  Phosphoenolpyruvate <=> Pyruvate. Nucleoside triphosphate + Pyruvate <=> NDP + Phosphoenolpyruvate (R02320, EC 2.7.1.40). Catalysed by pyruvate kinase: Lepto7376_1233.
  Oxaloacetate <=> L-Aspartate. L-Aspartate + H2O + Oxygen <=> Oxaloacetate + Ammonia + Hydrogen peroxide (R00357, EC 1.4.3.16). Catalysed by L-aspartate oxidase: Lepto7376_4275.
  2-Oxoglutarate <=> Succinyl-CoA. 2-Oxoglutarate + CoA + NAD+ <=> Succinyl-CoA + CO2 + NADH + H+ (R08549, EC 1.2.1.105). Catalysed by dihydrolipoyl dehydrogenase: Lepto7376_3154.
  D-Glutamate <=> D-Glutamine. D-Glutamine + H2O <=> D-Glutamate + Ammonia (R01579, EC 3.5.1.2). Catalysed by phosphoribosylformylglycinamidine synthase subunit PurQ / glutaminase: Lepto7376_0862.
  (S)-3-Hydroxyisobutyrate <=> (S)-Methylmalonate semialdehyde. (S)-3-Hydroxyisobutyrate + NAD+ <=> (S)-Methylmalonate semialdehyde + NADH + H+ (R05066, EC 1.1.1.31). Catalysed by 3-hydroxyisobutyrate dehydrogenase: Lepto7376_1963, Lepto7376_4340.
  Phenylpyruvate <=> 2-Hydroxyphenylacetate. Phenylpyruvate + Oxygen <=> 2-Hydroxyphenylacetate + CO2 (R01372, EC 1.13.11.27). Catalysed by 4-hydroxyphenylpyruvate dioxygenase: Lepto7376_0032.
  Phenylpyruvate <=> 2-Hydroxy-3-phenylpropenoate (R01378, EC 5.3.2.1). Catalysed by phenylpyruvate tautomerase: Lepto7376_1667.
  3-(4-Hydroxyphenyl)pyruvate <=> 2-Hydroxy-3-(4-hydroxyphenyl)propenoate (R03342, EC 5.3.2.1). Catalysed by phenylpyruvate tautomerase: Lepto7376_1667.
  Mandelonitrile <=> Prunasin. Prunasin + H2O <=> Mandelonitrile + D-Glucose (R02558, EC 3.2.1.21). Catalysed by beta-glucosidase: Lepto7376_1101.
  Prunasin <=> Amygdalin. Prunasin + D-Glucose <=> Amygdalin + H2O (R02985, EC 3.2.1.21). Catalysed by beta-glucosidase: Lepto7376_1101.
  Quercetin <=> Isoquercitrin. Isoquercitrin + H2O <=> Quercetin + beta-D-Glucose (R13065, EC 3.2.1.21). Catalysed by beta-glucosidase: Lepto7376_1101.
